Streptomycin biosynthesis - Helicobacter pylori 2017
KEGG pathway hpq00521
Organism: Helicobacter pylori 2017 (Prokaryotes > Bacteria > Campylobacterota > Helicobacter)
Projected from a reference pathway through KEGG orthologs, so not all of it need apply to this organism.
Only part of this genome's gene assignments is listed here.
Class: Metabolism > Biosynthesis of other secondary metabolites

[Reactions]
- D-Glucose 1-phosphate <=> D-Glucose 6-phosphate (R08639, EC 5.4.2.2). Catalysed by phosphomannomutase / phosphoglucomutase: hp2017_1233.
- D-Glucose => D-Glucose 6-phosphate. ATP + D-Glucose <=> ADP + D-Glucose 6-phosphate (R00299, EC 2.7.1.2). Catalysed by glucokinase: glk (hp2017_1054).
